Selenocompound metabolism in Clostridioides difficile BI1
Subsystem of 699034.5 (emmamglass/PATHGENN), a genome-scale metabolic model of Clostridioides difficile BI1. It holds 8 reactions and 27 genes.
The model file names no subsystems; reactions are grouped by the subsystem or pathway that their identifiers have in BiGG, VMH, KEGG or MetaCyc, so a group may be only a fragment of its pathway.
The model names genes by KEGG entries, such as mkr:MKOR_10210. These are probably homologs, not this organism's own genes.

1. Hydrogen selenide:NADP+ oxidoreductase, EC 1.8.1.-, 1.8.1.9
   Selenite + 3 NADPH + 4 H+ <=> Selenide + 3 H2O + 3 NADP  (cytosol)
   Genes: mkr:MKOR_10210 or pdc:CDIF630_01876 or cdf:CD630_23560 or chy:CHY_0560 or mcht:MCHIJ_41150 or cdf:CD630_21170

2. Selenide,Water Dikinase, EC 2.7.9.3
   H2O + ATP + Selenide <=> Phosphate + AMP + H+ + Selenophosphate  (cytosol)
   Genes: cdc:CD196_2341

3. Selenocysteine synthase, EC 2.9.1.1
   Selenophosphate + L-Seryl-tRNA(Sec) <=> L-Selenocysteinyl-tRNA(Sec) + Phosphate + 2 H+  (cytosol)
   Genes: cdc:CD196_3455 or cdc:CD196_2340

4. methaneselenol:NADP+ oxidoreductase, EC 1.8.1.9
   Methylselenic acid + 2 NADPH + 3 H+ <=> Methaneselenol + 2 H2O + 2 NADP  (cytosol)
   Genes: mkr:MKOR_10210 or pdc:CDIF630_01876 or cdf:CD630_23560 or chy:CHY_0560 or mcht:MCHIJ_41150 or cdf:CD630_21170

5. Selenomethionine methanethiol-lyase (deaminating), EC 4.4.1.1, 4.4.1.11
   Selenomethionine + H2O <=> Methaneselenol + NH3 + 2-Oxobutyrate  (cytosol)
   Genes: cbi:CLJ_B0032 or cdc:CD196_3369 or cdf:CD630_35770

6. Selenocystathionine L-homocysteine-lyase (deaminating), EC 4.4.1.8
   Selenocystathionine + H2O <=> Selenohomocysteine + NH3 + Pyruvate  (cytosol)
   Genes: cdc:CD196_1806 or cdc:CD196_2575 or cdc:CD196_3217 or cdc:CD196_2537 or fpe:Ferpe_0257 or cdc:CD196_2817 or cdc:CD196_2330

7. 5-methyltetrahydropteroyltri-L-glutamate:L-selenohomocysteine Se-methyltransferase, EC 2.1.1.13, 2.1.1.14
   5-Methyltetrahydropteroyltri-L-glutamate + Selenohomocysteine <=> Tetrahydropteroyltri-L-glutamate + Selenomethionine  (cytosol)
   Genes: cdc:CD196_3388 or eel:EUBELI_01383

8. ATP:selenate adenylyltransferase, EC 2.7.7.4
   Selenate + ATP <=> PPi + Adenylylselenate  (cytosol)
   Genes: cace:CACET_c13400 or dvn:HQ394_03370 or siw:GH266_22410 or ebi:EbC_35320 or azz:DEW08_13305 or age:AA314_06455